One subsystem of AGORA2 Escherichia coli KTE128, a genome-scale metabolic model of Escherichia coli KTE128, version 2.01: 5 reactions and 2 genes.

1. GD1b synthase
   CMP-N-acetyl-beta-neuraminate(2-) + ganglioside GM1 ⇌ CMP + GD1b + H+  (cytosol)
   Genes: WIQ_RS20935

2. GD2 synthase
   N-Acetyl-D-galactosaminyl-1,4-beta-N-acetylneuraminyl-2,3-alpha-D- galactosyl-1,4-beta-D-glucosylceramide + CMP-N-acetyl-beta-neuraminate(2-) ⇌ CMP + GD2 + H+  (cytosol)
   Genes: WIQ_RS20935

3. GQ1 synthase
   CMP-N-acetyl-beta-neuraminate(2-) + GT1a ⇌ CMP + GQ1 + H+  (cytosol)
   Genes: WIQ_RS20935

4. GT1b synthase
   CMP-N-acetyl-beta-neuraminate(2-) + N-acetylneuraminosyl-D-galactosyl-N-acetyl-D-galactosaminyl-(N-acetylneuraminosyl)-D-galactosyl-D-glucosylceramide dianion ⇌ CMP + GT1b + H+  (cytosol)
   Genes: WIQ_RS20935

5. Sialidase, Cytosol (Neu2)
   GT1b + H2O → N-acetylneuraminate + GD1b  (cytosol)
   Genes: WP_000871518.1

Subsystem: O-glycan degradation